EX_glc__D_e10.0-EX_gthrd_e16.67Context_Model (extrevaro/e-merlin): Threonine and Lysine Metabolism
Organism: Escherichia coli str. K-12 substr. MG1655
15 reactions and 17 genes.
The model file names no subsystems; reactions are grouped by the subsystem or pathway that their identifiers have in BiGG, VMH, KEGG or MetaCyc, so a group may be only a fragment of its pathway.

1. Aspartate kinase, EC 2.7.2.4
   L-Aspartate + ATP C10H12N5O13P3 <=> 4-Phospho-L-aspartate + ADP C10H12N5O10P2  (cytosol)
   Genes: thrA [b0002] or metL [b3940] or lysC [b4024]

2. Aspartate-semialdehyde dehydrogenase, EC 1.2.1.11
   L-Aspartate 4-semialdehyde + NADP+ + Phosphate <=> 4-Phospho-L-aspartate + H+ + NADPH  (cytosol)
   Genes: asd [b3433]

3. Homoserine dehydrogenase (NADPH), EC 1.1.1.3
   L-Homoserine + NADP+ <=> L-Aspartate 4-semialdehyde + H+ + NADPH  (cytosol)
   Genes: thrA [b0002] or metL [b3940]

4. Dihydrodipicolinate synthase
   L-Aspartate 4-semialdehyde + Pyruvate => 2,3-Dihydrodipicolinate + 2 H2O + H+  (cytosol)
   Genes: dapA [b2478]

5. Dihydrodipicolinate reductase (NADPH), EC 1.3.1.26
   2,3-Dihydrodipicolinate + H+ + NADPH => NADP+ + 2,3,4,5-Tetrahydrodipicolinate  (cytosol)
   Genes: dapB [b0031]

6. Tetrahydrodipicolinate succinylase, EC 2.3.1.117
   H2O + Succinyl-CoA + 2,3,4,5-Tetrahydrodipicolinate => CoA + N-Succinyl-2-L-amino-6-oxoheptanedioate  (cytosol)
   Genes: dapD [b0166]

7. Succinyldiaminopimelate transaminase, EC 2.6.1.17
   2-Oxoglutarate + N-Succinyl-LL-2,6-diaminoheptanedioate <=> L-Glutamate + N-Succinyl-2-L-amino-6-oxoheptanedioate  (cytosol)
   Genes: argD [b3359]

8. Homoserine kinase, EC 2.7.1.39
   ATP C10H12N5O13P3 + L-Homoserine => ADP C10H12N5O10P2 + H+ + O-Phospho-L-homoserine  (cytosol)
   Genes: thrB [b0003]

9. Threonine synthase, EC 4.2.3.1
   H2O + O-Phospho-L-homoserine => Phosphate + L-Threonine  (cytosol)
   Genes: thrC [b0004]

10. Threonine aldolase, EC 4.1.2.48, 4.1.2.5
   L-Threonine => Acetaldehyde + Glycine  (cytosol)
   Genes: ltaE [b0870] or glyA [b2551]

11. Succinyl-diaminopimelate desuccinylase, EC 3.5.1.18
   H2O + N-Succinyl-LL-2,6-diaminoheptanedioate => LL-2,6-Diaminoheptanedioate + Succinate  (cytosol)
   Genes: dapE [b2472]

12. Diaminopimelate epimerase, EC 5.1.1.7
   LL-2,6-Diaminoheptanedioate <=> Meso-2,6-Diaminoheptanedioate  (cytosol)
   Genes: dapF [b3809]

13. Diaminopimelate decarboxylase, EC 4.1.1.20
   Meso-2,6-Diaminoheptanedioate + H+ => CO2 + L-Lysine  (cytosol)
   Genes: lysA [b2838]

14. Lysine decarboxylase, EC 4.1.1.18
   H+ + L-Lysine => 1,5-Diaminopentane + CO2  (cytosol)
   Genes: ldcC [b0186] or cadA [b4131]

15. L-allo-Threonine Aldolase
   L-Allo-threonine => Acetaldehyde + Glycine  (cytosol)
   Genes: ltaE [b0870] or glyA [b2551]